112904.0 (lanl/friendlyNets): genome-scale metabolic model of Enterococcus villorum
File 112904.0.xml in the GitHub repository lanl/friendlyNets.

The model has 906 reactions, 897 metabolites and 642 genes. Metabolites by compartment: cytosol 816, extracellular space 81.
The model file names no subsystems; reactions are grouped by the subsystem or pathway that their identifiers have in BiGG, VMH, KEGG or MetaCyc, so a group may be only a fragment of its pathway.

Subsystems (reactions, genes):
- Reactions with no subsystem: 200, 200
- Transport: 86, 128
- Exchange and demand reactions: 84, 0
- Pyrimidine metabolism: 57, 32
- Purine metabolism: 56, 44
- Fatty acid biosynthesis: 35, 14
- Porphyrin and chlorophyll metabolism: 17, 2
- Glycolysis / Gluconeogenesis: 16, 27
- Glycine, serine and threonine metabolism: 16, 17
- Amino sugar and nucleotide sugar metabolism: 16, 17
- Pentose phosphate pathway: 16, 17
- Cysteine and methionine metabolism: 15, 13
- Alanine, aspartate and glutamate metabolism: 14, 18
- Galactose metabolism: 14, 22
- Lysine biosynthesis: 13, 8
- Nicotinate and nicotinamide metabolism: 13, 9
- Arginine and proline metabolism: 12, 11
- Terpenoid backbone biosynthesis: 12, 8
- Ubiquinone and other terpenoid-quinone biosynthesis: 12, 11
- Pantothenate and CoA biosynthesis: 11, 7
- Phenylalanine, tyrosine and tryptophan biosynthesis: 11, 9
- Pentose and glucuronate interconversions: 9, 11
- Riboflavin metabolism: 9, 5
- One carbon pool by folate: 9, 8
- biotin biosynthesis I: 9, 6
- Peptidoglycan biosynthesis: 8, 6
- Starch and sucrose metabolism: 6, 10
- Streptomycin biosynthesis: 6, 7
- Glycerophospholipid metabolism: 6, 8
- Biotin metabolism: 6, 1
- Glutathione metabolism: 5, 6
- Fructose and mannose metabolism: 4, 5
- Folate biosynthesis: 4, 3
- Propanoate metabolism: 4, 6
- Methane metabolism: 3, 2
- Glyoxylate and dicarboxylate metabolism: 3, 2
- Valine, leucine and isoleucine degradation: 3, 1
- Thiamine metabolism: 3, 3
- D-Glutamine and D-glutamate metabolism: 3, 3
- Pyruvate metabolism: 3, 3
- Sulfur metabolism: 3, 1
- staphyloxanthin biosynthesis: 3, 1
- superpathway of chorismate metabolism: 3, 0
- ubiquinol-8 biosynthesis (eukaryotic): 3, 0
- mevalonate pathway III (archaea): 3, 0
- Taurine and hypotaurine metabolism: 2, 2
- Inositol phosphate metabolism: 2, 1
- Phenylalanine metabolism: 2, 8
- Carbon fixation in photosynthetic organisms: 2, 4
- Synthesis and degradation of ketone bodies: 2, 1
- Lipoic acid metabolism: 2, 2
- Nitrogen metabolism: 2, 1
- D-Alanine metabolism: 2, 3
- Butanoate metabolism: 2, 2
- Glycerolipid metabolism: 2, 4
- long-chain fatty acid activation: 2, 1
- Valine, leucine and isoleucine biosynthesis: 2, 1
- dissimilatory sulfate reduction II (to thiosulfate): 2, 0
- L-methionine biosynthesis I: 2, 0
- S-adenosyl-L-methionine cycle I: 1, 1
- (aminomethyl)phosphonate degradation: 1, 1
- Citrate cycle (TCA cycle): 1, 1
- L-lysine biosynthesis I: 1, 1
- glycerol degradation I: 1, 2
- 1,3-propanediol biosynthesis (engineered): 1, 1
- Carbon fixation pathways in prokaryotes: 1, 1
- superoxide radicals degradation: 1, 1
- Aminoacyl-tRNA biosynthesis: 1, 1
- Vitamin B6 metabolism: 1, 1
- rubber biosynthesis: 1, 1
- glycerol degradation V: 1, 4
- heterolactic fermentation: 1, 1
- ATP biosynthesis: 1, 8
- aerobic respiration I (cytochrome c): 1, 4
- ophiobolin F biosynthesis: 1, 2
- enterobacterial common antigen biosynthesis: 1, 1
- Lipopolysaccharide biosynthesis: 1, 2
- 9-decynoate biosynthesis: 1, 2
- sedoheptulose bisphosphate bypass: 1, 1
- pentose phosphate pathway (oxidative branch) I: 1, 1
- pyruvate fermentation to acetate and lactate I: 1, 4
- S-methyl-5'-thioadenosine degradation III: 1, 1
- Carotenoid biosynthesis: 1, 1
- UDP-N-acetyl-beta-L-fucosamine biosynthesis: 1, 1
- Lysine degradation: 1, 0
- Tryptophan metabolism: 1, 0
- L-lysine degradation VII: 1, 0
- Fatty Acid Degradation: 1, 0
- poly(ribitol phosphate) wall teichoic acid biosynthesis I (B. subtilis): 1, 0
- glycine betaine biosynthesis IV (from glycine): 1, 0
- pyridoxal 5'-phosphate biosynthesis II: 1, 0
- superpathway of bacteriochlorophyll a biosynthesis: 1, 0
- L-cysteine degradation II: 1, 0

Biomass reaction biomass: 0.00719528 Siroheme + 0.0544956 L-Tryptophan + 0.0251172 Phosphatidylglycerol dioctadecanoyl + 0.00309563 Stearoyllipoteichoic acid (n=24), linked, glucose substituted + 0.0251172 phosphatidylethanolamine dioctadecanoyl + 0.00719528 Heme + 0.0251172 Stearoylcardiolipin (B. subtilis) + 0.00309563 tcam + 0.00719528 Ca2+ + 0.00719528 5-Methyltetrahydrofolate + 0.0116907 dGTP + 0.00719528 S-Adenosyl-L-methionine + 0.409331 Glycine + 0.176189 L-Phenylalanine + RNA transcription + Protein biosynthesis + 0.161028 L-Proline + 0.00719528 Calomide + 0.00719528 Mn2+ + 0.00719528 Tetrahydrofolate + 0.00719528 FAD + 0.0151845 TTP + 0.0424026 GTP + 0.00309563 glycerol teichoic acid (n=45), linked, unsubstituted + 0.11104 L-Tyrosine + 0.186842 L-Threonine + 0.00309563 Stearoyllipoteichoic acid (n=24), linked, unsubstituted + 0.267561 L-Alanine + 0.00719528 Sulfate + 0.0261242 CTP + 0.261005 L-Glutamine + 41.2914 ATP + 0.00719528 NADP + 0.056954 L-Cysteine + 0.00719528 Fe2+ + 0.00719528 BIOT + 0.193398 L-Arginine + 0.00719528 Putrescine + 0.34746 L-Leucine + 0.00719528 UDP-N-acetylglucosamine + 0.00719528 CoA + 0.00719528 ACP + 0.00719528 Spermidine + 0.00309563 Stearoyllipoteichoic acid (n=24), linked, N-acetyl-D-glucosamine + 0.148326 L-Aspartate + 0.00719528 TPP + 0.00309563 glycerol teichoic acid (n=45), linked, D-ala substituted + 0.00719528 Mg + 0.00309563 Bactoprenyl diphosphate + 0.00719528 NAD + DNA replication + 0.261005 L-Glutamate + 0.00309563 Peptidoglycan polymer (n subunits) + 0.0151845 dATP + 0.00719528 FMN + 0.00719528 K+ + 0.216753 L-Serine + 0.00719528 GSH + 0.00719528 Zn2+ + 0.00719528 Menaquinone 8 + 0.307716 L-Valine + 0.148326 L-Asparagine + 41.257 H+ + 0.00309563 Stearoyllipoteichoic acid (n=24), linked, D-alanine substituted + 0.0819482 L-Histidine + 0.113498 L-Methionine + 0.00719528 Cl- + 0.0116907 dCTP + 0.00719528 Riboflavin + 0.270429 L-Isoleucine + 0.0282247 UTP + 0.00719528 fe3 + 0.323695 L-Lysine + 0.00719528 10-Formyltetrahydrofolate + 0.00309563 glycerol teichoic acid (n=45), linked, glucose substituted + 0.00719528 Ubiquinone-8 + 0.00719528 Co2+ + 0.00719528 Cu2+ + 0.00719528 Pyridoxal phosphate + 0.00719528 2-Demethylmenaquinone 8 => 0.00719528 Dimethylbenzimidazole + Biomass + 0.00719528 Cobinamide + 41.2498 Phosphate + 0.00719528 apo-ACP + 41.257 ADP + 0.0123825 Peptidoglycan polymer (n-1 subunits) + 45.354 H2O + 0.184897 PPi